One subsystem of AGORA 1.03 Clostridium saccharoperbutylacetonicum N1-4(HMT), a genome-scale metabolic model of Clostridium saccharoperbutylacetonicum N1-4(HMT): 10 reactions and 14 genes.

- D-Erythrose 4-phosphate + H2O + NAD+ <=> 4-Phospho-D-erythronate + 2 H+ + NADH in the cytosol. Erythrose 4-phosphate dehydrogenase (EC 1.2.1.72), encoded by 931276.4.peg.439.
- 4-Phospho-D-erythronate + NAD+ <=> H+ + NADH + 2-Oxo-3-hydroxy-4-phosphobutanoate in the cytosol. Erythronate 4-phosphate (4per) dehydrogenase (EC 1.1.1.290), encoded by 931276.4.peg.1596 or 931276.4.peg.4678 or 931276.4.peg.562 or 931276.4.peg.567 or 931276.4.peg.5837 or 931276.4.peg.808.
- L-glutamate(1-) + 2-Oxo-3-hydroxy-4-phosphobutanoate <=> 2-Oxoglutarate + O-Phospho-4-hydroxy-L-threonine in the cytosol. O-Phospho-4-hydroxy-L-threonine:2-oxoglutarate aminotransferase (EC 2.6.1.52), encoded by 931276.4.peg.5527.
- H2O + O-Phospho-4-hydroxy-L-threonine => 4-Hydroxy-L-threonine + phosphate in the cytosol. 4-Hydroxy-L-threonine synthase (EC 4.2.3, 4.2.3.1), encoded by g.32397.CDS.1474.
- NAD+ + O-Phospho-4-hydroxy-L-threonine <=> 2-Amino-3-oxo-4-phosphonooxybutyrate + H+ + NADH in the cytosol. NAD-dependent threonine 4-phosphate dehydrogenase, encoded by g.32397.CDS.4174 or g.32397.CDS.4174.
- 2-Amino-3-oxo-4-phosphonooxybutyrate + H+ => 3-Amino-2-oxopropyl phosphate + CO2 in the cytosol. 4-hydroxythreonine-4-phosphate dehydrogenase, encoded by g.32397.CDS.4174.
- Glyceraldehyde 3-phosphate + L-glutamine + D-ribulose 5-phosphate(2-) => L-glutamate(1-) + 3 H2O + H+ + phosphate + Pyridoxal 5-phosphate in the cytosol. Pyridoxine biosynthesis glutamine amidotransferase, encoded by 931276.4.peg.5694.
- ATP + Pyridoxamine => ADP + H+ + Pyridoxamine 5-phosphate in the cytosol. Pyridoxamine Kinase (EC 2.7.1.35), encoded by g.32397.CDS.2348 or g.32397.CDS.928.
- ATP + Pyridoxal => ADP + H+ + Pyridoxal 5-phosphate in the cytosol. Pyridoxal Kinase (EC 2.7.1.35), encoded by 931276.4.peg.3042.
- ATP + Pyridoxine => ADP + H+ + Pyridoxine 5-phosphate in the cytosol. Pyridoxine Kinase (EC 2.7.1.35), encoded by g.32397.CDS.2348 or g.32397.CDS.928.

Subsystem: Vitamin B6 metabolism